De Novo Triacylglycerol Biosynthesis TG(i-24:0/i-12:0/i-16:0) (SMP0104502, PW105542)

Organism: Mus musculus
Category: Metabolic

Description:
A triglyceride (TG, triacylglycerol, TAG, or triacylglyceride) is an ester derived from glycerol and three fatty acids. Triglycerides are the main constituents of body fat in humans and other animals, as well as vegetable fat. They are also present in the blood to enable the bidirectional transference of adipose fat and blood glucose from the liver, and are a major component of human skin oils (Wikipedia). De novo biosynthesis of triglycerides is also known as the phosphatidic acid pathway, and it is mainly associated with the liver and adipose tissue. All membrane-localized enzymes are coloured dark green in the image. First, dihydroxyacetone phosphate (or glycerone phosphate) from glycolysis is used by the cytosolic enzyme glycerol-3-phosphate dehydrogenase [NAD(+)] to synthesize sn-glycerol 3-phosphate. Second, the mitochondrial outer membrane enzyme glycerol-3-phosphate acyltransferase esterifies an acyl-group to the sn-1 position of sn-glycerol 3-phosphate to form 1-acyl-sn-glycerol 3-phosphate (lysophosphatidic acid or LPA). The next three steps are localized to the endoplasmic reticulum membrane. The enzyme 1-acyl-sn-glycerol-3-phosphate acyltransferase converts LPA into phosphatidic acid (1,2-diacyl-sn-glycerol 3-phosphate) by esterifying an acyl-group to the sn-2 position of the glycerol backbone. Next, magnesium-dependent phosphatidate phosphatase catalyzes the conversion of phosphatidic acid into diacylglycerol. Last, the enzyme diacylglycerol O-acyltransferase synthesizes triacylglycerol from diacylglycerol and a fatty acyl-CoA.

Reactions and transport:
1. NADH + Dihydroxyacetone phosphate + Hydrogen Ion => NAD + Glycerol 3-phosphate; catalyst: Glycerol-3-phosphate dehydrogenase [NAD(+)], cytoplasmic (Gpd1)
2. Isotetracosanoyl-CoA + Glycerol 3-phosphate => Coenzyme A + LPA(i-24:0/0:0); catalyst: Glycerol-3-phosphate acyltransferase 1, mitochondrial (Gpam)
3. Transport: LPA(i-24:0/0:0) [Mitochondrial Outer Membrane] => LPA(i-24:0/0:0) [Endoplasmic Reticulum Membrane]
4. Isododecanoyl-CoA + LPA(i-24:0/0:0) => Coenzyme A + PA(i-24:0/i-12:0); catalyst: 1-acyl-sn-glycerol-3-phosphate acyltransferase beta (Agpat2)
5. Water + PA(i-24:0/i-12:0) => Phosphate + DG(i-24:0/i-12:0/0:0); catalyst: Phosphatidate phosphatase LPIN1 (Lpin1)
6. Isohexadecanoyl-CoA + DG(i-24:0/i-12:0/0:0) => Coenzyme A + TG(i-24:0/i-12:0/i-16:0); catalyst: Diacylglycerol O-acyltransferase 1 (Dgat1)

Linked pathways:
Glycolysis via Dihydroxyacetone phosphate

Proteins:
Diacylglycerol O-acyltransferase 1 (Dgat1, Q9Z2A7); Glycerol-3-phosphate acyltransferase 1, mitochondrial (Gpam, Q61586); Phosphatidate phosphatase LPIN1 (Lpin1, Q91ZP3); 1-acyl-sn-glycerol-3-phosphate acyltransferase beta (Agpat2, Q8K3K7); Glycerol-3-phosphate dehydrogenase [NAD(+)], cytoplasmic (Gpd1, P13707)

Metabolites:
Coenzyme A; DG(i-24:0/i-12:0/0:0); Dihydroxyacetone phosphate; Glycerol 3-phosphate; Hydrogen Ion; Isododecanoyl-CoA; Isohexadecanoyl-CoA; Isotetracosanoyl-CoA; LPA(i-24:0/0:0); NAD; NADH; PA(i-24:0/i-12:0); Phosphate; TG(i-24:0/i-12:0/i-16:0); Water